One subsystem of EMBL GEMs Neisseria sicca FDAARGOS 260, a genome-scale metabolic model of Neisseria sicca FDAARGOS 260: 42 reactions and 23 genes.
The model file names no subsystems; reactions are grouped by the subsystem or pathway that their identifiers have in BiGG, VMH, KEGG or MetaCyc, so a group may be only a fragment of its pathway.

1. 3-deoxy -D-manno-octulosonic -acid 8-phosphate synthase, EC 2.5.1.55
   D-Arabinose 5-phosphate + H2O + Phosphoenolpyruvate → 3-Deoxy-D-manno-octulosonate 8-phosphate + Phosphate  (cytosol)
   Genes: WP_003767526.1

2. 3-deoxy-manno-octulosonate-8-phosphatase, EC 3.1.3.45
   H2O + 3-Deoxy-D-manno-octulosonate 8-phosphate → 3-Deoxy-D-manno-2-octulosonate + Phosphate  (cytosol)
   Genes: WP_080613433.1

3. 3-deoxy-manno-octulosonate cytidylyltransferase, EC 2.7.7.38
   CTP + 3-Deoxy-D-manno-2-octulosonate → CMP-3-deoxy-D-manno-octulosonate + Diphosphate  (cytosol)
   Genes: kdsB

4. 3-deoxy-D-manno-octulosonic acid transferase, EC 2.4.99.12
   CMP-3-deoxy-D-manno-octulosonate + 2,3,2'3'-Tetrakis(beta-hydroxymyristoyl)-D-glucosaminyl-1,6-beta-D-glucosamine 1,4'-bisphosphate → CMP + H+ + KDO-lipid IV(A)  (cytosol)
   Genes: WP_080613749.1

5. 3-deoxy-D-manno-octulosonic acid transferase, EC 2.4.99.13
   CMP-3-deoxy-D-manno-octulosonate + KDO-lipid IV(A) → CMP + H+ + KDO(2)-lipid IV(A)  (cytosol)
   Genes: WP_080613749.1

6. Endotoxin Synthesis (lauroyl transferase), EC 2.3.1.241
   Dodecanoyl-ACP (n-C12:0ACP) + KDO(2)-lipid IV(A) → Acyl carrier protein + KDO(2)-lipid IV(A) with laurate  (cytosol)
   Genes: WP_045074634.1 or WP_070860130.1

7. UDP-N-acetylglucosamine acyltransferase, EC 2.3.1.129
   (R)-3-Hydroxytetradecanoyl-[acyl-carrier protein] + UDP-N-acetyl-D-glucosamine ⇌ Acyl carrier protein + UDP-3-O-(3-hydroxytetradecanoyl)-N-acetylglucosamine  (cytosol)
   Genes: WP_039404531.1 or (WP_039404531.1 and WP_039406310.1)

8. UDP-3-O-acetylglucosamine deacetylase, EC 3.5.1.108
   H2O + UDP-3-O-(3-hydroxytetradecanoyl)-N-acetylglucosamine → Acetate + UDP-3-O-(3-hydroxytetradecanoyl)-D-glucosamine  (cytosol)
   Genes: WP_009312558.1

9. UDP-3-O-(3-hydroxymyristoyl)glucosamine acyltransferase, EC 2.3.1.191
   (R)-3-Hydroxytetradecanoyl-[acyl-carrier protein] + UDP-3-O-(3-hydroxytetradecanoyl)-D-glucosamine → Acyl carrier protein + H+ + UDP-2,3-bis(3-hydroxytetradecanoyl)glucosamine  (cytosol)
   Genes: WP_080613497.1

10. Lipid A disaccaride synthase, EC 2.4.1.182
   2,3-Bis(3-hydroxytetradecanoyl)-beta-D-glucosaminyl 1-phosphate + UDP-2,3-bis(3-hydroxytetradecanoyl)glucosamine → H+ + Lipid A Disaccharide + UDP  (cytosol)
   Genes: WP_080613466.1

11. Tetraacyldisaccharide 4'kinase, EC 2.7.1.130
   ATP + Lipid A Disaccharide → ADP + H+ + 2,3,2'3'-Tetrakis(beta-hydroxymyristoyl)-D-glucosaminyl-1,6-beta-D-glucosamine 1,4'-bisphosphate  (cytosol)
   Genes: WP_080613951.1

12. UDP-sugar hydrolase, EC 3.6.1.54
   H2O + UDP-2,3-bis(3-hydroxytetradecanoyl)glucosamine → 2 H+ + 2,3-Bis(3-hydroxytetradecanoyl)-beta-D-glucosaminyl 1-phosphate + UMP  (cytosol)
   Genes: WP_039409522.1

13. Endotoxin Synthesis (myristoyl transferase), EC 2.3.1.243
   KDO(2)-lipid IV(A) with laurate + Myristoyl-ACP (n-C14:0ACP) → Acyl carrier protein + KDO(2)-lipid (A)  (cytosol)

14. Heptosyltransferase I (LPS core synthesis), EC 2.4
   ADP-L-glycero-D-manno-heptose + KDO(2)-lipid (A) → ADP + H+ + Heptosyl-kdo2-lipidA  (cytosol)
   Genes: WP_080613559.1

15. Heptosyltransferase II (LPS core synthesis), EC 2
   ADP-L-glycero-D-manno-heptose + Heptosyl-kdo2-lipidA → ADP + H+ + Heptosyl-heptosyl-kdo2-lipidA  (cytosol)
   Genes: WP_080613898.1

16. LPS heptose kinase I (LPS core synthesis)
   ATP + Heptosyl-heptosyl-kdo2-lipidA → ADP + H+ + Phospho-heptosyl-heptosyl-kdo2-lipidA  (cytosol)

17. Heptosyltransferase III (LPS core synthesis)
   ADP-L-glycero-D-manno-heptose + Phospho-heptosyl-heptosyl-kdo2-lipidA → ADP + H+ + Heptosyl-phospho-heptosyl-heptosyl-kdo2-lipidA  (cytosol)
   Genes: WP_080613770.1

18. LPS heptose kinase II (LPS core synthesis)
   ATP + Heptosyl-phospho-heptosyl-heptosyl-kdo2-lipidA → ADP + H+ + Phospho-heptosyl-phospho-heptosyl-heptosyl-kdo2-lipidA  (cytosol)

19. 3-deoxy-D-manno-octulosonic acid transferase III (LPS core biosynthesis)
   CMP-3-deoxy-D-manno-octulosonate + Phospho-heptosyl-phospho-heptosyl-heptosyl-kdo2-lipidA → CMP + H+ + Kdo-phospho-heptosyl-phospho-heptosyl-heptosyl-kdo2-lipidA  (cytosol)

20. Rhamnosyltransferase I (LPS core biosynthesis)
   DTDP-L-rhamnose + Kdo-phospho-heptosyl-phospho-heptosyl-heptosyl-kdo2-lipidA → DTDP + H+ + Inner core oligosaccharide lipid A (E coli)  (cytosol)

21. Glucosyltransferase I (LPS core synthesis)
   Inner core oligosaccharide lipid A (E coli) + UDPglucose → Glucosyl-inner core oligosaccharide lipid A + H+ + UDP  (cytosol)

22. Galactosyltransferase I (LPS core synthesis)
   Glucosyl-inner core oligosaccharide lipid A + UDPglucose → Galactosyl-glucosyl-inner core oligosaccharide lipid A + H+ + UDP  (cytosol)

23. Glucosyltransferase II (LPS core synthesis)
   Galactosyl-glucosyl-inner core oligosaccharide lipid A + UDPglucose → Glucosyl-galactosyl-glucosyl-inner core oligosaccharide lipid A + H+ + UDP  (cytosol)

24. Glucosyltransferase III (LPS core synthesis)
   Glucosyl-galactosyl-glucosyl-inner core oligosaccharide lipid A + UDPglucose → Glucosyl-glucosyl-galactosyl-glucosyl-inner core oligosaccharide lipid A + H+ + UDP  (cytosol)

25. Heptosyltransferase IV (LPS core synthesis), EC 2.4.1.56
   ADP-L-glycero-D-manno-heptose + Glucosyl-glucosyl-galactosyl-glucosyl-inner core oligosaccharide lipid A → ADP + Core oligosaccharide lipid A + H+  (cytosol)

26. Core oligosaccharide lipid A transport via ABC system (periplasm)
   ATP [cytosol] + Core oligosaccharide lipid A [cytosol] + H2O [cytosol] → ADP [cytosol] + H+ [cytosol] + Phosphate [cytosol] + Core oligosaccharide lipid A [periplasm]
   Genes: WP_070441852.1

27. Core oligosaccharide lipid A transport via vector (periplasm to extracellular)
   Core oligosaccharide lipid A [periplasm] → Core oligosaccharide lipid A [extracellular space]

28. Lipid A transport via ABC system (periplasm)
   ATP [cytosol] + H2O [cytosol] + KDO(2)-lipid (A) [cytosol] → ADP [cytosol] + H+ [cytosol] + Phosphate [cytosol] + KDO(2)-lipid (A) [periplasm]
   Genes: WP_070441852.1

29. Lipid A transport via vector (periplasm to extracellular)
   KDO(2)-lipid (A) [periplasm] → KDO(2)-lipid (A) [extracellular space]

30. Endotoxin Synthesis (palmitoleoyl ACP)
   Cis-hexadec-9-enoyl-[acyl-carrier protein] (n-C16:1) + KDO(2)-lipid IV(A) → Acyl carrier protein + KDO(2)-lipid IV(A) with palmitoleoyl  (cytosol)
   Genes: WP_045074634.1

31. Endotoxin Synthesis (myristoyl transferase)
   KDO(2)-lipid IV(A) with palmitoleoyl + Myristoyl-ACP (n-C14:0ACP) → Acyl carrier protein + Cold adapted KDO(2)-lipid (A)  (cytosol)

32. Lipid (cold) A transport via ABC system (periplasm)
   ATP [cytosol] + H2O [cytosol] + Cold adapted KDO(2)-lipid (A) [cytosol] → ADP [cytosol] + H+ [cytosol] + Phosphate [cytosol] + Cold adapted KDO(2)-lipid (A) [periplasm]
   Genes: WP_070441852.1

33. Cold lipid A transport via vector (periplasm to extracellular)
   Cold adapted KDO(2)-lipid (A) [periplasm] → Cold adapted KDO(2)-lipid (A) [extracellular space]

34. Galactosyltransferase LPS O antigen biosynthesis
   Undecaprenyl phosphate + UDPgalactose → UMP + Undecaprenyl-diphosphate-galactose  (cytosol)

35. Rhamnosyl transferase LPS O antigen biosynthesis
   DTDP-L-rhamnose + Undecaprenyl-diphosphate-galactose → DTDP + H+ + Undecaprenyl-diphosphate-galactose-rhamnose  (cytosol)

36. Mannosyl transferase LPS O antigen biosynthesis
   GDP-D-mannose + Undecaprenyl-diphosphate-galactose-rhamnose → GDP + H+ + Undecaprenyl-diphosphate-galactose-rhamnose-mannose  (cytosol)

37. Abequosyl transferase LPS O antigen biosynthesis
   Undecaprenyl-diphosphate-galactose-rhamnose-mannose + CDP-abequose → CDP + H+ + Undecaprenyl diphosphate galactose-rhamnose-mannose-abequose  (cytosol)

38. Sedoheptulose 7-phosphate isomerase, EC 5.3.1.28
   Sedoheptulose 7-phosphate → D-Glycero-D-manno-heptose 7-phosphate  (cytosol)
   Genes: WP_003776986.1 or J7445_RS09715

39. D-glycero-D-manno-heptose 7-phosphate kinase
   ATP + D-Glycero-D-manno-heptose 7-phosphate → ADP + D-Glycero-D-manno-heptose 1,7-bisphosphate + H+  (cytosol)
   Genes: WP_016686830.1 or WP_080613953.1 or WP_099048431.1

40. D-glycero-D-manno-heptose 1,7-bisphosphate phosphatase
   D-Glycero-D-manno-heptose 1,7-bisphosphate + H2O → D-Glycero-D-manno-heptose 1-phosphate + Phosphate  (cytosol)

41. D-glycero-D-manno-hepose 1-phosphate adenyltransferase, EC 2.7.7.70
   ATP + D-Glycero-D-manno-heptose 1-phosphate + H+ → ADP-D-glycero-D-manno-heptose + Diphosphate  (cytosol)
   Genes: WP_016686830.1 or WP_080613953.1 or WP_099048431.1

42. ADP-D-glycero-D-manno-heptose epimerase, EC 5.1.3.20
   ADP-D-glycero-D-manno-heptose → ADP-L-glycero-D-manno-heptose  (cytosol)
   Genes: WP_060974496.1

Subsystem: Lipopolysaccharide Biosynthesis / Recycling